One carbon pool by folate in Lacticaseibacillus paracasei
Subsystem of Lactobacillus paracasei strain B3 (Tjmoutinho/Lactobacillus), a genome-scale metabolic model of Lacticaseibacillus paracasei. It holds 11 reactions and 7 genes.
The model file names no subsystems; reactions are grouped by the subsystem or pathway that their identifiers have in BiGG, VMH, KEGG or MetaCyc, so a group may be only a fragment of its pathway.

reaction | equation | compartment | EC | gene rule | PMID
rxn00910_c: 5-methyltetrahydrofolate:NADP+ oxidoreductase | NADP + 5-Methyltetrahydrofolate <=> NADPH + H+ + 5-10-Methylenetetrahydrofolate | cytosol | 1.5.1.20 | 1597_._134_._peg_._906 | -
rxn00907_c: 5,10-methylenetetrahydrofolate:NADP+ oxidoreductase | NADP + 5-10-Methylenetetrahydrofolate <=> NADPH + 5-10-Methenyltetrahydrofolate | cytosol | 1.5.1.5 | 1597_._134_._peg_._263 and 1597_._134_._peg_._263 | -
rxn01211_c: 5,10-Methenyltetrahydrofolate 5-hydrolase(decyclizing) | H2O + 5-10-Methenyltetrahydrofolate <=> H+ + 10-Formyltetrahydrofolate | cytosol | 3.5.4.9 | 1597_._134_._peg_._3213 or (1597_._134_._peg_._263 and 1597_._134_._peg_._263) | -
rxn00690_c: Formate:tetrahydrofolate ligase (ADP-forming) | ATP + Formate + Tetrahydrofolate <=> ADP + Phosphate + 10-Formyltetrahydrofolate | cytosol | 6.3.4.3 | 1597_._134_._peg_._3213 | -
rxn03005_c: rxn03005 | 2 H+ + Tetrahydrofolate + N-Formyl-GAR <=> H2O + 5-10-Methenyltetrahydrofolate + GAR | cytosol | 2.1.2.2 | 1597_._134_._peg_._149 | -
rxn01652_c: S-Aminomethyldihydrolipoylprotein:(6S)-tetrahydrofolate aminomethyltransferase (ammonia-forming) | H2O + 5-10-Methenyltetrahydrofolate <=> H+ + 5-Formyltetrahydrofolate | cytosol | 2.1.2.10 | 1597_._134_._peg_._149 | -
rxn02283_c: 5-Formyltetrahydrofolate:L-glutamate N-formiminotransferase | L-Glutamate + 5-Formyltetrahydrofolate <=> H+ + Tetrahydrofolate + N-Formyl-L-glutamate | cytosol | 2.1.2.5 | 1597_._134_._peg_._277 | -
rxn00686_c: 5,6,7,8-Tetrahydrofolate:NADP+ oxidoreductase | NADP + Tetrahydrofolate <=> NADPH + H+ + Dihydrofolate | cytosol | 1.5.1.3 | 1597_._134_._peg_._1951 | -
rxn01602_c: Dihydrofolate:NADP+ oxidoreductase | NADP + Dihydrofolate <=> NADPH + H+ + Folate | cytosol | 1.5.1.3 | 1597_._134_._peg_._1951 | -
rxn01653_c: 5-Formyltetrahydrofolate cyclo-ligase (ADP-forming) | ATP + 5-Formyltetrahydrofolate => ADP + Phosphate + 5-10-Methenyltetrahydrofolate | cytosol | 6.3.3.2 | 1597_._134_._peg_._497 | -
rxn04954_c: 5-methyltetrahydrofolate:NAD+ oxidoreductase | NAD + 5-Methyltetrahydrofolate <=> NADH + H+ + 5-10-Methylenetetrahydrofolate | cytosol | 1.5.1.20 | 1597_._134_._peg_._906 | -